bin.107 (ParkinsonLab/Chicken_microbiome): UDP-N-acetylmuramoyl-pentapeptide biosynthesis III (meso-diaminopimelate containing)
Organism: an organism or community that the file does not name
3 reactions and 3 genes.
The model file names no subsystems; reactions are grouped by the subsystem or pathway that their identifiers have in BiGG, VMH, KEGG or MetaCyc, so a group may be only a fragment of its pathway.

1. Phosphoenolpyruvate:UDP-N-acetyl-D-glucosamine 1-carboxyvinyl-transferase, EC 2.5.1.7
   Phosphoenolpyruvate + UDP-N-acetylglucosamine → Phosphate + UDP-N-acetylglucosamine enolpyruvate  (cytosol)
   Genes: k141_597634_12_1013

2. D-AlanineD-Alanine ligase (ADP-forming), EC 6.3.2.4
   ATP + 2 D-Alanine → ADP + Phosphate + H+ + Ala-Ala  (cytosol)
   Genes: k141_449970_2945_1890

3. UDP-N-acetylmuramoyl-L-alanyl-D-glutamate:(L)-meso-2,6-diaminoheptanedioate gamma-ligase (ADP-forming), EC 6.3.2.13
   ATP + UDP-N-acetylmuramoyl-L-alanyl-D-glutamate + meso-2,6-Diaminopimelate → ADP + Phosphate + H+ + UDP-N-acetylmuramoyl-L-alanyl-D-gamma-glutamyl-meso-2-6-diaminopimelate  (cytosol)
   Genes: k141_449970_1654_320